A KEGG organism pathway
Organism: Burkholderiales bacterium GJ-E10 (Prokaryotes > Bacteria > Betaproteobacteria > unclassified Burkholderiales)
The steps and any description are KEGG's general ones. This genome's genes are matched to them by orthology.

Reaction sequence 1:
Step 1: Acetyl-CoA + Oxaloacetate <=> Citrate. Citrate + CoA <=> Acetyl-CoA + H2O + Oxaloacetate (R00351, EC 2.3.3.1). Catalysed by citrate synthase: E1O_15710.
Step 2: Citrate <=> Isocitrate. Citrate <=> cis-Aconitate + H2O (R01325, EC 4.2.1.3). Catalysed by aconitate hydratase: E1O_15780. Then: Isocitrate <=> cis-Aconitate + H2O (R01900, EC 4.2.1.3). Catalysed by aconitate hydratase: E1O_15780. Alternatively: Citrate <=> Isocitrate (R01324, EC 4.2.1.3). Catalysed by aconitate hydratase: E1O_15780.
Step 3: Isocitrate => 2-Oxoglutarate. Isocitrate + NADP+ <=> Oxalosuccinate + NADPH + H+ (R01899, EC 1.1.1.42). Catalysed by isocitrate dehydrogenase: E1O_14630. Then: Oxalosuccinate <=> 2-Oxoglutarate + CO2 (R00268, EC 1.1.1.42). Catalysed by isocitrate dehydrogenase: E1O_14630. Alternatively: Isocitrate + NADP+ <=> 2-Oxoglutarate + CO2 + NADPH + H+ (R00267, EC 1.1.1.42). Catalysed by isocitrate dehydrogenase: E1O_14630.
Step 4: 2-Oxoglutarate + Enzyme N6-(lipoyl)lysine => [Dihydrolipoyllysine-residue succinyltransferase] S-succinyldihydrolipoyllysine. 2-Oxoglutarate + Thiamin diphosphate <=> 3-Carboxy-1-hydroxypropyl-ThPP + CO2 (R00621, EC 1.2.4.2). Catalysed by 2-oxoglutarate dehydrogenase E1 component: E1O_15700. Then: 3-Carboxy-1-hydroxypropyl-ThPP + Enzyme N6-(lipoyl)lysine <=> [Dihydrolipoyllysine-residue succinyltransferase] S-succinyldihydrolipoyllysine + Thiamin diphosphate (R03316, EC 1.2.4.2). Catalysed by 2-oxoglutarate dehydrogenase E1 component: E1O_15700. Alternatively: 2-Oxoglutarate + Enzyme N6-(lipoyl)lysine <=> [Dihydrolipoyllysine-residue succinyltransferase] S-succinyldihydrolipoyllysine + CO2 (R01700, EC 1.2.4.2). Catalysed by 2-oxoglutarate dehydrogenase E1 component: E1O_15700.
Step 5: [Dihydrolipoyllysine-residue succinyltransferase] S-succinyldihydrolipoyllysine <=> Succinyl-CoA + Enzyme N6-(dihydrolipoyl)lysine. Succinyl-CoA + Enzyme N6-(dihydrolipoyl)lysine <=> CoA + [Dihydrolipoyllysine-residue succinyltransferase] S-succinyldihydrolipoyllysine (R02570, EC 2.3.1.61). Catalysed by 2-oxoglutarate dehydrogenase E2 component (dihydrolipoamide succinyltransferase): E1O_15690.
Step 6: Enzyme N6-(dihydrolipoyl)lysine <=> Enzyme N6-(lipoyl)lysine. Enzyme N6-(dihydrolipoyl)lysine + NAD+ <=> Enzyme N6-(lipoyl)lysine + NADH + H+ (R07618, EC 1.8.1.4). Catalysed by dihydrolipoyl dehydrogenase: E1O_15850, E1O_16250, E1O_15680.
Step 7: Succinyl-CoA <=> Succinate. ATP + Succinate + CoA <=> ADP + Orthophosphate + Succinyl-CoA (R00405, EC 6.2.1.5). Catalysed by succinyl-CoA synthetase alpha subunit: E1O_02670; succinyl-CoA synthetase beta subunit: E1O_02660.
Step 8: Succinate <=> Fumarate. Quinone + Succinate <=> Hydroquinone + Fumarate (R02164, EC 1.3.5.1). Catalysed by succinate dehydrogenase flavoprotein subunit: E1O_15740; succinate dehydrogenase iron-sulfur subunit: E1O_15730; succinate dehydrogenase cytochrome b subunit: E1O_15760; succinate dehydrogenase membrane anchor subunit: E1O_15750.
Step 9: Fumarate <=> (S)-Malate. (S)-Malate <=> Fumarate + H2O (R01082, EC 4.2.1.2). Catalysed by fumarate hydratase, class I: E1O_20500; fumarate hydratase, class II: E1O_04030.
Step 10: (S)-Malate <=> Oxaloacetate. (S)-Malate + NAD+ <=> Oxaloacetate + NADH + H+ (R00342, EC 1.1.1.37). Catalysed by malate dehydrogenase: E1O_15770.

Reaction sequence 2:
Step 1: Pyruvate + Thiamin diphosphate => 2-(alpha-Hydroxyethyl)thiamine diphosphate. Pyruvate + Thiamin diphosphate <=> 2-(alpha-Hydroxyethyl)thiamine diphosphate + CO2 (R00014, EC 1.2.4.1). Catalysed by pyruvate dehydrogenase E1 component: E1O_16280.
Step 2: 2-(alpha-Hydroxyethyl)thiamine diphosphate + Enzyme N6-(lipoyl)lysine <=> [Dihydrolipoyllysine-residue acetyltransferase] S-acetyldihydrolipoyllysine + Thiamin diphosphate (R03270, EC 1.2.4.1). Catalysed by pyruvate dehydrogenase E1 component: E1O_16280.
Step 3: [Dihydrolipoyllysine-residue acetyltransferase] S-acetyldihydrolipoyllysine <=> Acetyl-CoA + Enzyme N6-(dihydrolipoyl)lysine. Acetyl-CoA + Enzyme N6-(dihydrolipoyl)lysine <=> CoA + [Dihydrolipoyllysine-residue acetyltransferase] S-acetyldihydrolipoyllysine (R02569, EC 2.3.1.12). Catalysed by pyruvate dehydrogenase E2 component (dihydrolipoyllysine-residue acetyltransferase): E1O_16270.
- Alternative to steps 1-3: Pyruvate => Acetyl-CoA. Pyruvate + CoA + NAD+ <=> Acetyl-CoA + CO2 + NADH + H+ (R00209, EC 1.2.1.104). Catalysed by pyruvate dehydrogenase E1 component: E1O_16280; dihydrolipoyl dehydrogenase: E1O_15850, E1O_16250, E1O_15680; pyruvate dehydrogenase E2 component (dihydrolipoyllysine-residue acetyltransferase): E1O_16270. Alternatively: 2 Reduced ferredoxin + Acetyl-CoA + CO2 + 2 H+ <=> 2 Oxidized ferredoxin + Pyruvate + CoA (R01196, EC 1.2.7.1). Catalysed by pyruvate-ferredoxin/flavodoxin oxidoreductase: E1O_20430. Alternatively: Pyruvate + CoA + Oxidized flavodoxin <=> Acetyl-CoA + CO2 + Reduced flavodoxin (R10866, EC 1.2.8.1). Catalysed by pyruvate-ferredoxin/flavodoxin oxidoreductase: E1O_20430.
Step 4: Enzyme N6-(dihydrolipoyl)lysine <=> Enzyme N6-(lipoyl)lysine. Reaction R07618 (E1O_15850, E1O_16250, E1O_15680), as in step 6 of reaction sequence 1.

Compounds on the reference map, across all species:
Pyruvate; Acetyl-CoA; 2-Oxoglutarate; Oxaloacetate; Succinate; Thiamin diphosphate; Phosphoenolpyruvate; Succinyl-CoA; Fumarate; (S)-Malate; Citrate; Isocitrate; cis-Aconitate; 2-(alpha-Hydroxyethyl)thiamine diphosphate; Oxalosuccinate; 3-Carboxy-1-hydroxypropyl-ThPP; Enzyme N6-(lipoyl)lysine; Enzyme N6-(dihydrolipoyl)lysine; [Dihydrolipoyllysine-residue succinyltransferase] S-succinyldihydrolipoyllysine; [Dihydrolipoyllysine-residue acetyltransferase] S-acetyldihydrolipoyllysine

Name of this pathway: Citrate cycle (TCA cycle) - Burkholderiales bacterium GJ-E10
KEGG pathway bbag00020
Class: Metabolism > Carbohydrate metabolism

The citrate cycle (TCA cycle, Krebs cycle) is an important aerobic pathway for the final steps of the oxidation of carbohydrates and fatty acids. The cycle starts with acetyl-CoA, the activated form of acetate, derived from glycolysis and pyruvate oxidation for carbohydrates and from beta oxidation of fatty acids. The two-carbon acetyl group in acetyl-CoA is transferred to the four-carbon compound of oxaloacetate to form the six-carbon compound of citrate. In a series of reactions two carbons in citrate are oxidized to CO2 and the reaction pathway supplies NADH for use in the oxidative phosphorylation and other metabolic processes. The pathway also supplies important precursor metabolites including 2-oxoglutarate. At the end of the cycle the remaining four-carbon part is transformed back to oxaloacetate. According to the genome sequence data, many organisms seem to lack genes for the full cycle, but contain genes for specific segments.

Modules complete in this genome:
- Citrate cycle, first carbon oxidation, oxaloacetate => 2-oxoglutarate (M00010)
- Citrate cycle, second carbon oxidation, 2-oxoglutarate => oxaloacetate (M00011)
- Citrate cycle (TCA cycle, Krebs cycle) (M00009)
- Pyruvate oxidation, pyruvate => acetyl-CoA (M00307)

Related pathways:
- Glycolysis / Gluconeogenesis; Ascorbate and aldarate metabolism; Fatty acid biosynthesis; Fatty acid degradation; Oxidative phosphorylation; Arginine biosynthesis; Alanine, aspartate and glutamate metabolism; Valine, leucine and isoleucine degradation; Tyrosine metabolism; D-Amino acid metabolism; Glyoxylate and dicarboxylate metabolism
